Phospholipid Biosynthesis CL(14:1(9Z)/14:1(9Z)/18:0/20:0) (PW759911)

Organism: Escherichia coli
Category: Metabolic

Summary:
Phospholipids are membrane components in E. coli. The major phospholipids of E. coli are phosphatidylethanolamine, phosphatidylglycerol and cardiolipin. All phospholipids contain sn-glycerol-3-phosphate esterified with fatty acids at the sn-1 and sn-2 positions. The reaction starts from a glycerone phosphate (dihydroxyacetone phosphate) produced in glycolysis. The glycerone phosphate is transformed to a sn-glycerol 3-phosphate (glycerol 3 phosphate) by NADPH driven glycerol-3-phosphate dehydrogenase. Sn-glycerol 3-phosphate is transformed to a 1-acyl-sn-glycerol 3-phosphate(1-oleyl-2-lyso-phosphatidate , 1-palmitoylglycerol 3-phosphate , 1-stearoyl-sn-glycerol 3-phosphate). This can be achieve by a sn-glycerol-3-phosphate 1-0-acyltransferase that interacts either with a long-chain acyl-CoA or with an acyl-[acp]. The 1-acyl-sn-glycerol 3-phosphate is transformed into a 1,2-diacyl-sn-glycerol 3-phosphate through a 1-acylglycerol-3-phosphate O-acyltransferase. This compound is then converted into a CPD-diacylglycerol through a CTP (phosphatidate cytididyltransferase. CPD-diacylglycerol can be transformed either to a L-1-phosphatidylserine or a L-1-phosphatidylglycerol-phosphate through a phosphatidylserine synthase or a phosphatidylglycerophosphate synthase respectively. The L-1-phosphatidylserine transforms into L-1-phosphatidylethanolamine through a phosphatidylserine decarboxylase, o the other hand L-1-phosphatidylglycerol-phosphate gets transformed into a L-1-phosphatidyl-glycerol through a phosphatidylglycerophosphatase. These 2 products combines produce a cardiolipin and a ethanolamine. The L-1 phosphatidyl-glycerol can also interact with cardiolipin synthase resulting in a glycerol and a cardiolipin.

Reactions among these elements:
1. Dihydroxyacetone phosphate + Hydrogen Ion + NADPH => NADP + Glycerol 3-phosphate; catalyst: glycerol-3-phosphate dehydrogenase (aerobic) (gpsA)
2. CDP-DG(14:1(9Z)/14:1(9Z)) + Glycerol 3-phosphate => PGP(14:1(9Z)/14:1(9Z)) + Hydrogen Ion + Cytidine monophosphate; catalyst: CDP-diacylglycerol--glycerol-3-phosphate 3-phosphatidyltransferase

Proteins:
Glycerol-3-phosphate dehydrogenase [NAD(P)+] (gpsA, P0A6S7); Glycerol-3-phosphate acyltransferase (plsB, P0A7A7); 1-acyl-sn-glycerol-3-phosphate acyltransferase (plsC, P26647); Phosphatidate cytidylyltransferase (cdsA, P0ABG1); CDP-diacylglycerol--serine O-phosphatidyltransferase (pssA, P23830); Phosphatidylserine decarboxylase proenzyme (psd, P0A8K1); CDP-diacylglycerol--glycerol-3-phosphate 3-phosphatidyltransferase (pgsA, P0ABF8); Phosphatidylglycerophosphatase B (pgpB, P0A924); Phosphatidylglycerophosphatase A (pgpA, P18200); Cardiolipin synthase C (clsC, P75919)

Metabolites:
Carbon dioxide; CDP-DG(14:1(9Z)/14:1(9Z)); Coenzyme A; Cytidine monophosphate; Cytidine triphosphate; DG(14:1(9Z)/14:1(9Z)/0:0); Dihydroxyacetone phosphate; Ethanolamine; Glycerol 3-phosphate; Hydrogen Ion; L-Serine; LysoPA(14:1(9Z)/0:0); NADP; NADPH; PE(14:1(9Z)/14:1(9Z)); PG(14:1(9Z)/14:1(9Z)); PGP(14:1(9Z)/14:1(9Z)); Phosphate; PS(14:1(9Z)/14:1(9Z)); Pyrophosphate; Water

References:
PMID 26443744